Path2Models BMID000000142639: Zeatin biosynthesis
Organism: Chlamydia trachomatis L3/404/LN
1 reaction and 1 gene.
The model assigns no subsystems; reactions are grouped by the KEGG pathway of their KEGG reaction, so a group may be only a fragment of its pathway. Arrows are two-way because the pipeline did not curate directions.

- Dimethylallyl diphosphate + polynucleotide ⇌ diphosphate(3-) + tRNA containing 6-isopentenyladenosine in the intracellular. delta2-isopentenyl-diphosphate:tRNA isopentenyltransferase (EC 2.5.1.75, 2.5.1.8), encoded by L3404_00814. KEGG R01122.